AGORA2 Salmonella enterica subsp enterica serovar Montevideo str 42N: CoA synthesis
Organism: Salmonella enterica subsp enterica serovar Montevideo str 42N
13 reactions and 13 genes.

1. ATP:Pantothenate 4-Phosphotransferase (r0578), EC 2.7.1.33
   ATP + pantetheine ⇌ ADP + H+ + Pantetheine 4-phosphate  (cytosol)
   Genes: 763921.3.736_7.peg or 763921.3.79_7.peg

2. Phosphopantetheine Adenylyltransferase (Ec 2.7.7.3) (PTPAT)
   ATP + H+ + Pantetheine 4-phosphate → Dephospho-CoA + Diphosphate  (cytosol)
   Genes: 763921.3.2956_15.peg

3. Dephospho Coenzyme A Kinase (DPCOAK), EC 2.7.1.24
   ATP + Dephospho-CoA → ADP + CoA + H+  (cytosol)
   Genes: 763921.3.4560_12.peg

4. 2 dehydropantoate formaldehyde lyase 3 methyl 2 oxobutanoate forming (2DHPL)
   2-Dehydropantoate ⇌ 3-methyl-2-oxobutanoate + formaldehyde  (cytosol)
   Genes: SEEM42N_RS34535

5. 3-methyl-2-oxobutanoate hydroxymethyltransferase (MOHMT), EC 2.1.2.11
   3-methyl-2-oxobutanoate + H2O + 5,10-Methylenetetrahydrofolate → 2-Dehydropantoate + 5,6,7,8-Tetrahydrofolate  (cytosol)
   Genes: 763921.3.4606.peg

6. 2-dehydropantoate 2-reductase (DPR), EC 1.1.1.169
   2-Dehydropantoate + H+ + NADPH → NADP+ + (R)-Pantoate  (cytosol)
   Genes: 763921.3.2367.peg or 763921.3.287.peg

7. pantothenate synthase (PANTS), EC 6.3.2.1
   beta-alanine + ATP + (R)-Pantoate → AMP + H+ + (R)-Pantothenate + Diphosphate  (cytosol)
   Genes: 763921.3.4605.peg

8. Pantothenate Kinase (PNTK), EC 2.7.1.33
   ATP + (R)-Pantothenate → D-4-Phosphopantothenate + ADP + H+  (cytosol)
   Genes: 763921.3.736_7.peg or 763921.3.79_7.peg

9. Phosphopantothenate-Cysteine Ligase (PPNCL3), EC 6.3.2.-, 6.3.2.5
   D-4-Phosphopantothenate + ATP + L-cysteine → N-((R)-4-Phosphopantothenoyl)-L-cysteine + AMP + H+ + Diphosphate  (cytosol)
   Genes: SEEM42N_RS38145

10. Phosphopantothenoylcysteine Decarboxylase (PPCDC), EC 4.1.1.36
   N-((R)-4-Phosphopantothenoyl)-L-cysteine + H+ → CO2 + Pantetheine 4-phosphate  (cytosol)
   Genes: 763921.3.2951.peg

11. (R)-4-Phosphopantothenate:L-Cysteine Ligase Ec:6.3.2.5 (r0671)
   D-4-Phosphopantothenate + CTP + L-cysteine → N-((R)-4-Phosphopantothenoyl)-L-cysteine + CMP + H+ + Diphosphate  (cytosol)
   Genes: 763921.3.2951.peg

12. acyl-carrier protein synthase (ACPS1), EC 2.7.8.7
   apoprotein + CoA → acyl carrier protein + H+ + adenosine 3,5-bismonophosphate(4-)  (cytosol)
   Genes: SEEM42N_RS35295

13. [acyl-carrier-protein] phosphodiesterase (ACPpds), EC 3.1.4.14
   acyl carrier protein + H2O → apoprotein + H+ + Pantetheine 4-phosphate  (cytosol)
   Genes: SEEM42N_RS25365

Genes: SEEM42N_RS34535, SEEM42N_RS35295, SEEM42N_RS25365, 763921.3.4560_12.peg, 763921.3.2367.peg, 763921.3.287.peg, 763921.3.4606.peg, 763921.3.4605.peg, 763921.3.736_7.peg, 763921.3.79_7.peg, 763921.3.2951.peg, SEEM42N_RS38145, 763921.3.2956_15.peg